Pathway: Biosynthesis of cofactors - Stomoxys calcitrans (stable fly)
KEGG pathway scac01240
Organism: Stomoxys calcitrans (stable fly) (Eukaryotes > Animals > Insects > Diptera)
Projected from a reference pathway through KEGG orthologs, so not all of it need apply to this organism.
Only part of this genome's gene assignments is listed here.
Class: Pathway map

Heme biosynthesis, animals and fungi, glycine => heme (module M00868, complete in this genome):
Step 1: Glycine => 5-Aminolevulinate. Succinyl-CoA + Glycine <=> 5-Aminolevulinate + CoA + CO2 (R00830, EC 2.3.1.37). Catalysed by 5-aminolevulinate synthase: Alas (106082402).
Step 2: 5-Aminolevulinate => Porphobilinogen. 2 5-Aminolevulinate <=> Porphobilinogen + 2 H2O (R00036, EC 4.2.1.24). Catalysed by porphobilinogen synthase: 106093540.
Step 3: Porphobilinogen => Hydroxymethylbilane. 4 Porphobilinogen + H2O <=> Hydroxymethylbilane + 4 Ammonia (R00084, EC 2.5.1.61). Catalysed by hydroxymethylbilane synthase: l(3)02640 (106093435).
Step 4: Hydroxymethylbilane => Uroporphyrinogen III. Hydroxymethylbilane <=> Uroporphyrinogen III + H2O (R03165, EC 4.2.1.75). Catalysed by uroporphyrinogen-III synthase: Uros1 (106088642).
Step 5: Uroporphyrinogen III => Coproporphyrinogen III. Uroporphyrinogen III <=> Coproporphyrinogen III + 4 CO2 (R03197, EC 4.1.1.37). Catalysed by uroporphyrinogen decarboxylase: Urod (106084064).
Step 6: Coproporphyrinogen III => Protoporphyrinogen IX. Coproporphyrinogen III + Oxygen <=> Protoporphyrinogen IX + 2 CO2 + 2 H2O (R03220, EC 1.3.3.3). Catalysed by coproporphyrinogen III oxidase: Coprox (106093052).
Step 7: Protoporphyrinogen IX => Protoporphyrin. Protoporphyrinogen IX + 3 Oxygen <=> Protoporphyrin + 3 Hydrogen peroxide (R03222, EC 1.3.3.4). Catalysed by protoporphyrinogen/coproporphyrinogen III oxidase: Ppox (106084527).
Step 8: Protoporphyrin => Heme. Protoporphyrin + Fe2+ <=> Heme + 2 H+ (R00310, EC 4.98.1.1). Catalysed by protoporphyrin/coproporphyrin ferrochelatase: FeCH (106080625).

Adenine ribonucleotide biosynthesis, IMP => ADP,ATP (module M00049, complete in this genome):
Step 1: IMP => N6-(1,2-Dicarboxyethyl)-AMP. GTP + IMP + L-Aspartate <=> GDP + Orthophosphate + N6-(1,2-Dicarboxyethyl)-AMP (R01135, EC 6.3.4.4). Catalysed by adenylosuccinate synthase: 106082962, 106082979.
Step 2: N6-(1,2-Dicarboxyethyl)-AMP => AMP. N6-(1,2-Dicarboxyethyl)-AMP <=> Fumarate + AMP (R01083, EC 4.3.2.2). Catalysed by adenylosuccinate lyase: Adsl (106082184).
Step 3: AMP => ADP. ATP + AMP <=> 2 ADP (R00127, EC 2.7.4.3). Catalysed by adenylate kinase: Ak6 (106084529). Alternatively: Nucleoside triphosphate + AMP <=> NDP + ADP (R00333, EC 2.7.4.10). Catalysed by nucleoside-triphosphate--adenylate kinase: Ak3 (106092447).
Step 4: ADP => ATP. ATP + NDP <=> ADP + Nucleoside triphosphate (R00331, EC 2.7.4.6). Catalysed by nucleoside-diphosphate kinase: nmdyn-D6 (106081305), awd (106088974), nmdyn-D7 (106093034), 106096075.

Pyrimidine ribonucleotide biosynthesis, UMP => UDP/UTP,CDP/CTP (module M00052, complete in this genome):
Step 1: UMP <=> UDP. ATP + UMP <=> ADP + UDP (R00158, EC 2.7.4.14). Catalysed by UMP-CMP kinase: Dak1 (106089955).
Step 2: UDP <=> UTP. ATP + UDP <=> ADP + UTP (R00156, EC 2.7.4.6). Catalysed by nucleoside-diphosphate kinase: nmdyn-D6, awd, nmdyn-D7, 106096075.
Step 3: UTP => CTP. ATP + UTP + Ammonia <=> ADP + Orthophosphate + CTP (R00571, EC 6.3.4.2). Catalysed by CTP synthase: Ctps (106085505). Alternatively: ATP + UTP + L-Glutamine + H2O <=> ADP + Orthophosphate + CTP + L-Glutamate (R00573, EC 6.3.4.2). Catalysed by CTP synthase: Ctps.
Step 4: CTP <=> CDP. ATP + CDP <=> ADP + CTP (R00570, EC 2.7.4.6). Catalysed by nucleoside-diphosphate kinase: nmdyn-D6, awd, nmdyn-D7, 106096075.

C1-unit interconversion, eukaryotes (module M00141, complete in this genome):
Step 1: Tetrahydrofolate => 5,10-Methylenetetrahydrofolate. 5,10-Methylenetetrahydrofolate + Glycine + H2O <=> Tetrahydrofolate + L-Serine (R00945, EC 2.1.2.1). Catalysed by glycine hydroxymethyltransferase: Shmt (106085490).
Step 2: 5,10-Methylenetetrahydrofolate <=> 5,10-Methenyltetrahydrofolate. 5,10-Methylenetetrahydrofolate + NADP+ <=> 5,10-Methenyltetrahydrofolate + NADPH (R01220, EC 1.5.1.5). Catalysed by methylenetetrahydrofolate dehydrogenase (NADP+) / methenyltetrahydrofolate cyclohydrolase / formyltetrahydrofolate synthetase: pug (106093221).
Step 3: 5,10-Methenyltetrahydrofolate <=> 10-Formyltetrahydrofolate. 5,10-Methenyltetrahydrofolate + H2O <=> 10-Formyltetrahydrofolate + H+ (R01655, EC 3.5.4.9). Catalysed by methylenetetrahydrofolate dehydrogenase (NADP+) / methenyltetrahydrofolate cyclohydrolase / formyltetrahydrofolate synthetase: pug.
Step 4: 10-Formyltetrahydrofolate => Tetrahydrofolate. Tetrahydrofolate + Formate + ATP <=> ADP + Orthophosphate + 10-Formyltetrahydrofolate (R00943, EC 6.3.4.3). Catalysed by methylenetetrahydrofolate dehydrogenase (NADP+) / methenyltetrahydrofolate cyclohydrolase / formyltetrahydrofolate synthetase: pug.

Coenzyme A biosynthesis, pantothenate => CoA (module M00120, complete in this genome):
Step 1: Pantothenate => D-4'-Phosphopantothenate. Reaction R03018.
Step 2: D-4'-Phosphopantothenate => (R)-4'-Phosphopantothenoyl-L-cysteine. ATP + D-4'-Phosphopantothenate + L-Cysteine <=> AMP + Diphosphate + (R)-4'-Phosphopantothenoyl-L-cysteine (R04230, EC 6.3.2.51). Catalysed by phosphopantothenate---cysteine ligase (ATP): Ppcs (106086952).
Step 3: (R)-4'-Phosphopantothenoyl-L-cysteine => Pantetheine 4'-phosphate. (R)-4'-Phosphopantothenoyl-L-cysteine <=> Pantetheine 4'-phosphate + CO2 (R03269, EC 4.1.1.36). Catalysed by phosphopantothenoylcysteine decarboxylase: Ppcdc (106080917).
Step 4: Pantetheine 4'-phosphate => Dephospho-CoA. ATP + Pantetheine 4'-phosphate <=> Diphosphate + Dephospho-CoA (R03035, EC 2.7.7.3). Catalysed by phosphopantetheine adenylyltransferase / dephospho-CoA kinase: Ppat-Dpck (106090494).
Step 5: Dephospho-CoA => CoA. ATP + Dephospho-CoA <=> ADP + CoA (R00130, EC 2.7.1.24). Catalysed by phosphopantetheine adenylyltransferase / dephospho-CoA kinase: Ppat-Dpck.

Lipoic acid biosynthesis, animals and bacteria, octanoyl-ACP => dihydrolipoyl-H => dihydrolipoyl-E2 (module M00883, complete in this genome):
Step 1: Octanoyl-[acp] => [Glycine cleavage system H]-N6-octanoyl-L-lysine. Octanoyl-[acp] + Glycine cleavage system H <=> [Glycine cleavage system H]-N6-octanoyl-L-lysine + Acyl-carrier protein (R12428, EC 2.3.1.181). Catalysed by lipoyl(octanoyl) transferase 2: Lipt2 (106085588).
Step 2: [Glycine cleavage system H]-N6-octanoyl-L-lysine => Dihydrolipoylprotein. [Glycine cleavage system H]-N6-octanoyl-L-lysine + [Fe-S] cluster scaffold protein carrying a [4Fe-4S]2+ cluster + 2 S-Adenosyl-L-methionine + 2 Reduced [2Fe-2S] ferredoxin + 8 H+ <=> Dihydrolipoylprotein + [Fe-S] cluster scaffold protein + 2 Hydrogen sulfide + 4 Fe2+ + 2 L-Methionine + 2 5'-Deoxyadenosine + 2 Oxidized [2Fe-2S] ferredoxin (R12424, EC 2.8.1.8). Catalysed by lipoyl synthase: Las (106096202).
Step 3: Dihydrolipoylprotein => Enzyme N6-(dihydrolipoyl)lysine. Dihydrolipoylprotein + Lipoyl-carrier protein E2 <=> Glycine cleavage system H + Enzyme N6-(dihydrolipoyl)lysine (R12432, EC 2.3.1.204). Catalysed by lipoyltransferase 1: Lipt1 (106087986).

Glutathione biosynthesis, glutamate => glutathione (module M00118, complete in this genome):
Step 1: L-Glutamate => gamma-L-Glutamyl-L-cysteine. ATP + L-Glutamate + L-Cysteine <=> ADP + Orthophosphate + gamma-L-Glutamyl-L-cysteine (R00894, EC 6.3.2.2). Catalysed by glutamate---cysteine ligase catalytic subunit: 106085214, 106085215; glutamate---cysteine ligase regulatory subunit: Gclm (106082955).
Step 2: gamma-L-Glutamyl-L-cysteine => Glutathione. ATP + gamma-L-Glutamyl-L-cysteine + Glycine <=> ADP + Orthophosphate + Glutathione (R00497, EC 6.3.2.3). Catalysed by glutathione synthase: 106088780.

De novo pyrimidine biosynthesis, glutamine (+ PRPP) => UMP (module M00051, partly present):
Step 1: L-Glutamine => Carbamoyl phosphate. 2 ATP + L-Glutamine + HCO3- + H2O <=> 2 ADP + Orthophosphate + L-Glutamate + Carbamoyl phosphate (R00575, EC 6.3.5.5). Catalysed by carbamoyl-phosphate synthase / aspartate carbamoyltransferase / dihydroorotase: rudimentary (106090811), 106092204.
Step 2: Carbamoyl phosphate => N-Carbamoyl-L-aspartate. Carbamoyl phosphate + L-Aspartate <=> Orthophosphate + N-Carbamoyl-L-aspartate (R01397, EC 2.1.3.2). Catalysed by carbamoyl-phosphate synthase / aspartate carbamoyltransferase / dihydroorotase: rudimentary, 106092204.
Step 3: N-Carbamoyl-L-aspartate => (S)-Dihydroorotate. (S)-Dihydroorotate + H2O <=> N-Carbamoyl-L-aspartate (R01993, EC 3.5.2.3). Catalysed by carbamoyl-phosphate synthase / aspartate carbamoyltransferase / dihydroorotase: rudimentary, 106092204.
Step 4: (S)-Dihydroorotate => Orotate. (S)-Dihydroorotate + Quinone <=> Orotate + Hydroquinone (R01868, EC 1.3.5.2). Catalysed by dihydroorotate dehydrogenase: Dhod (106081893).
Step 5: Orotate + 5-Phospho-alpha-D-ribose 1-diphosphate => Orotidine 5'-phosphate. Orotidine 5'-phosphate + Diphosphate <=> Orotate + 5-Phospho-alpha-D-ribose 1-diphosphate (R01870, EC 2.4.2.10). Catalysed by uridine monophosphate synthetase: r-l (106096345).
Step 6: Orotidine 5'-phosphate => UMP. Orotidine 5'-phosphate <=> UMP + CO2 (R00965, EC 4.1.1.23). Catalysed by uridine monophosphate synthetase: r-l.

Heme biosynthesis, bacteria, glutamyl-tRNA => coproporphyrin III => heme (module M00926, partly present):
Step 1: L-Glutamyl-tRNA(Glu) => (S)-4-Amino-5-oxopentanoate. Reaction R04109.
Step 2: (S)-4-Amino-5-oxopentanoate => 5-Aminolevulinate. Reaction R02272.
Step 3: 5-Aminolevulinate => Porphobilinogen. Reaction R00036 (106093540), as in step 2 of module M00868.
Step 4: Porphobilinogen => Hydroxymethylbilane. Reaction R00084 (l(3)02640), as in step 3 of module M00868.
Step 5: Hydroxymethylbilane => Uroporphyrinogen III. Reaction R03165 (Uros1), as in step 4 of module M00868.
Step 6: Uroporphyrinogen III => Coproporphyrinogen III. Reaction R03197 (Urod), as in step 5 of module M00868.
Step 7: Coproporphyrinogen III => Coproporphyrin III. Coproporphyrinogen III + 3 Oxygen <=> Coproporphyrin III + 3 Hydrogen peroxide (R04178, EC 1.3.3.15). Catalysed by protoporphyrinogen/coproporphyrinogen III oxidase: Ppox.
Step 8: Coproporphyrin III => Fe-coproporphyrin III. Fe-coproporphyrin III + 2 H+ <=> Coproporphyrin III + Fe2+ (R11329, EC 4.99.1.9). Catalysed by protoporphyrin/coproporphyrin ferrochelatase: FeCH.
Step 9: Fe-coproporphyrin III => Heme. Reaction R11522.

NAD biosynthesis, tryptophan => quinolinate => NAD (module M00912, partly present):
Step 1: L-Tryptophan => L-Formylkynurenine. L-Tryptophan + Oxygen <=> L-Formylkynurenine (R00678, EC 1.13.11.11). Catalysed by tryptophan 2,3-dioxygenase: vermilion (106082625).
Step 2: L-Formylkynurenine => L-Kynurenine. L-Formylkynurenine + H2O <=> Formate + L-Kynurenine (R01959, EC 3.5.1.9). Catalysed by arylformamidase: 106092578.
Step 3: L-Kynurenine => 3-Hydroxy-L-kynurenine. L-Kynurenine + Oxygen + NADPH + H+ <=> 3-Hydroxy-L-kynurenine + NADP+ + H2O (R01960, EC 1.14.13.9). Catalysed by kynurenine 3-monooxygenase: cn (106082333).
Step 4: 3-Hydroxy-L-kynurenine => 3-Hydroxyanthranilate. Reaction R02668.
Step 5: 3-Hydroxyanthranilate => 2-Amino-3-carboxymuconate semialdehyde. Reaction R02665.
Step 6: 2-Amino-3-carboxymuconate semialdehyde => Quinolinate. Quinolinate + H2O <=> 2-Amino-3-carboxymuconate semialdehyde (R04293). Non-enzymatic.
Step 7: Quinolinate => Nicotinate D-ribonucleotide. Reaction R03348.
Step 8: Nicotinate D-ribonucleotide => Deamino-NAD+. ATP + Nicotinate D-ribonucleotide <=> Diphosphate + Deamino-NAD+ (R03005, EC 2.7.7.1, 2.7.7.18). Catalysed by nicotinamide mononucleotide adenylyltransferase: Nmnat (106093445).
Step 9: Deamino-NAD+ => NAD+. ATP + Deamino-NAD+ + L-Glutamine + H2O <=> AMP + Diphosphate + NAD+ + L-Glutamate (R00257, EC 6.3.5.1). Catalysed by NAD+ synthase (glutamine-hydrolysing): Nadsyn (106082677).

Ascorbate biosynthesis, animals, glucose-1P => ascorbate (module M00129, partly present):
Step 1: D-Glucose 1-phosphate => UDP-glucose. UTP + D-Glucose 1-phosphate <=> Diphosphate + UDP-glucose (R00289, EC 2.7.7.9). Catalysed by UTP--glucose-1-phosphate uridylyltransferase: UGP (106090077).
Step 2: UDP-glucose => UDP-glucuronate. UDP-glucose + H2O + 2 NAD+ <=> UDP-glucuronate + 2 NADH + 2 H+ (R00286, EC 1.1.1.22). Catalysed by UDPglucose 6-dehydrogenase: sgl (106092317).
Step 3: UDP-glucuronate => beta-D-Glucuronoside. UDP-glucuronate + ROH <=> UDP + beta-D-Glucuronoside (R01383, EC 2.4.1.17). Catalysed by glucuronosyltransferase: 106080829, Ugt317A1 (106080965), Ugt307A1 (106081282), 106082295, 106082298, 106082446, 106082447, 106085137, 106085138, Ugt316A1 (106087798), 106088341, Ugt49C1 (106088342), 106094060, 106094062, 106094063, 106094226, 106095314.
Step 4: beta-D-Glucuronoside => D-Glucuronate. H2O + beta-D-Glucuronoside <=> D-Glucuronate + Alcohol (R01478, EC 3.2.1.31). Catalysed by beta-glucuronidase: 106090639, 106090641.
Step 5: D-Glucuronate => L-Gulonate. Reaction R01481.
Step 6: L-Gulonate => L-Gulono-1,4-lactone. Reaction R02933.
Step 7: L-Gulono-1,4-lactone => Ascorbate. Reaction R03184 then R00647 or R10053.

Lipoic acid biosynthesis, plants and bacteria, octanoyl-ACP => dihydrolipoyl-E2/H (module M00881, partly present):
Step 1: Octanoyl-[acp] => [Lipoyl-carrier protein E2]-N6-octanoyl-L-lysine. Octanoyl-[acp] + Lipoyl-carrier protein E2 <=> [Lipoyl-carrier protein E2]-N6-octanoyl-L-lysine + Acyl-carrier protein (R12427, EC 2.3.1.181). Catalysed by lipoyltransferase 1: Lipt1.
Step 2: [Lipoyl-carrier protein E2]-N6-octanoyl-L-lysine => Enzyme N6-(dihydrolipoyl)lysine. [Lipoyl-carrier protein E2]-N6-octanoyl-L-lysine + [Fe-S] cluster scaffold protein carrying a [4Fe-4S]2+ cluster + 2 S-Adenosyl-L-methionine + 2 Reduced [2Fe-2S] ferredoxin + 8 H+ <=> Enzyme N6-(dihydrolipoyl)lysine + [Fe-S] cluster scaffold protein + 2 Hydrogen sulfide + 4 Fe2+ + 2 L-Methionine + 2 5'-Deoxyadenosine + 2 Oxidized [2Fe-2S] ferredoxin (R12423, EC 2.8.1.8). Catalysed by lipoyl synthase: Las.
Step 3: From the substrate of step 1: Octanoyl-[acp] => [Glycine cleavage system H]-N6-octanoyl-L-lysine. Reaction R12428 (Lipt2), as in step 1 of module M00883.
Step 4: [Glycine cleavage system H]-N6-octanoyl-L-lysine => Dihydrolipoylprotein. Reaction R12424 (Las), as in step 2 of module M00883.

Molybdenum cofactor biosynthesis, GTP => molybdenum cofactor (module M00880, partly present):
Step 1: GTP => (8S)-3',8-Cyclo-7,8-dihydroguanosine 5'-triphosphate. GTP + S-Adenosyl-L-methionine + Reduced acceptor <=> (8S)-3',8-Cyclo-7,8-dihydroguanosine 5'-triphosphate + 5'-Deoxyadenosine + L-Methionine + Acceptor (R09394, EC 4.1.99.22). Catalysed by GTP 3',8-cyclase / cyclic pyranopterin monophosphate synthase: Mocs1 (106087346).
Step 2: (8S)-3',8-Cyclo-7,8-dihydroguanosine 5'-triphosphate => Precursor Z. (8S)-3',8-Cyclo-7,8-dihydroguanosine 5'-triphosphate + H2O <=> Precursor Z + Diphosphate (R11372, EC 4.6.1.17). Catalysed by GTP 3',8-cyclase / cyclic pyranopterin monophosphate synthase: Mocs1.
Step 3: Precursor Z => Molybdopterin. Reaction R09395.
Step 4: Molybdopterin => Adenylated molybdopterin. ATP + Molybdopterin <=> Diphosphate + Adenylated molybdopterin (R09726, EC 2.7.7.75). Catalysed by gephyrin: cin (106085479).
Step 5: Adenylated molybdopterin => Molybdoenzyme molybdenum cofactor. Adenylated molybdopterin + Molybdate <=> Molybdoenzyme molybdenum cofactor + AMP + H2O (R09735, EC 2.10.1.1). Catalysed by gephyrin: cin.

Further reactions:
* Chorismate <=> Isochorismate (R01717, EC 5.4.4.2). Catalysed by menaquinone-specific isochorismate synthase: 106084613.
* L-Glutamate => L-Glutamyl-tRNA(Glu). tRNA(Glu) + L-Glutamate + ATP <=> L-Glutamyl-tRNA(Glu) + Diphosphate + AMP (R05578, EC 6.1.1.17). Catalysed by glutamyl-tRNA synthetase: GluRS-m (106084676); bifunctional glutamyl/prolyl-tRNA synthetase: GluProRS (106086734).
* Malonyl-[acp] methyl ester => 3-Ketoglutaryl-[acp] methyl ester. Malonyl-[acp] methyl ester + Malonyl-[acyl-carrier protein] <=> 3-Ketoglutaryl-[acp] methyl ester + CO2 + Acyl-carrier protein (R10115, EC 2.3.1.179). Catalysed by 3-oxoacyl-[acyl-carrier-protein] synthase II: 106090857.
* Glutaryl-[acp] methyl ester => 3-Ketopimeloyl-[acp] methyl ester. Glutaryl-[acp] methyl ester + Malonyl-[acyl-carrier protein] <=> 3-Ketopimeloyl-[acp] methyl ester + CO2 + Acyl-carrier protein (R10119, EC 2.3.1.179). Catalysed by 3-oxoacyl-[acyl-carrier-protein] synthase II: 106090857.
* Riboflavin => FMN. ATP + Riboflavin <=> ADP + FMN (R00549, EC 2.7.1.26). Catalysed by riboflavin kinase: Rfk (106088159).
* FMN => FAD. ATP + FMN <=> Diphosphate + FAD (R00161, EC 2.7.7.2). Catalysed by FAD synthetase: Flad1 (106087854).
* 4-Hydroxybenzoate + all-trans-Polyprenyl diphosphate => 4-Hydroxy-3-polyprenylbenzoate. all-trans-Polyprenyl diphosphate + 4-Hydroxybenzoate <=> 4-Hydroxy-3-polyprenylbenzoate + Diphosphate (R05000, EC 2.5.1.39). Catalysed by 4-hydroxybenzoate polyprenyltransferase: Coq2 (106093838).
* 5-Methoxy-2-methyl-3-(all-trans-polyprenyl)benzene-1,4-diol => 3-Demethylubiquinol. 5-Methoxy-2-methyl-3-(all-trans-polyprenyl)benzene-1,4-diol + Reduced acceptor + Oxygen <=> 3-Demethylubiquinol + Acceptor + H2O (R12067, EC 1.14.99.60). Catalysed by 3-demethoxyubiquinol 3-hydroxylase: Coq7 (106095503).
* 4-Hydroxy-3-polyprenylbenzoate => 3,4-Dihydroxy-5-polyprenylbenzoate. 4-Hydroxy-3-polyprenylbenzoate + 2 Reduced [2Fe-2S] ferredoxin + Oxygen + 2 H+ <=> 3,4-Dihydroxy-5-polyprenylbenzoate + 2 Oxidized [2Fe-2S] ferredoxin + H2O (R08770, EC 1.14.15.45). Catalysed by 4-hydroxy-3-polyprenylbenzoate 5-hydroxylase / 2-methoxy-6-polyprenylphenol 4-hydroxylase: Coq6 (106083065).
* 3-Methoxy-4-hydroxy-5-polyprenylbenzoate => 2-Polyprenyl-6-methoxyphenol. 3-Methoxy-4-hydroxy-5-polyprenylbenzoate <=> 2-Polyprenyl-6-methoxyphenol + CO2 (R08772, EC 4.1.1.130). Catalysed by 4-hydroxy-3-methoxy-5-polyprenylbenzoate decarboxylase: Coq4 (106093959).
* 2-Polyprenyl-3-methyl-6-methoxy-1,4-benzoquinone => 2-Polyprenyl-3-methyl-5-hydroxy-6-methoxy-1,4-benzoquinone. 2-Polyprenyl-3-methyl-6-methoxy-1,4-benzoquinone + NADH + Oxygen <=> 2-Polyprenyl-3-methyl-5-hydroxy-6-methoxy-1,4-benzoquinone + NAD+ + H2O (R13408, EC 1.14.13.253). Catalysed by 3-demethoxyubiquinone 3-hydroxylase (NADH): Coq7.
* D-Fructose 6-phosphate => D-Mannose 6-phosphate. D-Mannose 6-phosphate <=> D-Fructose 6-phosphate (R00772, EC 5.3.1.8). Catalysed by mannose-6-phosphate isomerase: Mpi (106081823).
* D-Mannose 6-phosphate <=> D-Mannose 1-phosphate (R01818, EC 5.4.2.8). Catalysed by phosphomannomutase: Pmm2 (106093549).
* D-Mannose 1-phosphate => GDP-mannose. GTP + D-Mannose 1-phosphate <=> Diphosphate + GDP-mannose (R00885, EC 2.7.7.13). Catalysed by mannose-1-phosphate guanylyltransferase: Gmppa (106091320).
* Dihydropteroate => Dihydrofolate. ATP + Dihydropteroate + L-Glutamate <=> ADP + Orthophosphate + Dihydrofolate (R02237, EC 6.3.2.17). Catalysed by folylpolyglutamate synthase: Fpgs1 (106085609).
* Dihydrofolate <=> Tetrahydrofolate. Tetrahydrofolate + NAD+ <=> Dihydrofolate + NADH + H+ (R00936, EC 1.5.1.3). Catalysed by dihydrofolate reductase: Dhfr (106087685).
* Dihydrofolate <=> Tetrahydrofolate. Tetrahydrofolate + NADP+ <=> Dihydrofolate + NADPH + H+ (R00939, EC 1.5.1.3). Catalysed by dihydrofolate reductase: Dhfr.
* 2-Oxo-3-hydroxy-4-phosphobutanoate <=> O-Phospho-4-hydroxy-L-threonine. O-Phospho-4-hydroxy-L-threonine + 2-Oxoglutarate <=> 2-Oxo-3-hydroxy-4-phosphobutanoate + L-Glutamate (R05085, EC 2.6.1.52). Catalysed by phosphoserine aminotransferase: 106087315.
* Thiamin monophosphate => Thiamine. Thiamin monophosphate + H2O <=> Thiamine + Orthophosphate (R02135, EC 3.1.3.1). Catalysed by alkaline phosphatase: Alp13 (106082205), Alp6 (106088018), 106088612, Alp11 (106088781), 106092923, 106095123, 106096013.
* Thiamine => Thiamin diphosphate. ATP + Thiamine <=> AMP + Thiamin diphosphate (R00619, EC 2.7.6.2). Catalysed by thiamine pyrophosphokinase: 106088657.
* L-Valine <=> 3-Methyl-2-oxobutanoic acid. L-Valine + 2-Oxoglutarate <=> 3-Methyl-2-oxobutanoic acid + L-Glutamate (R01214, EC 2.6.1.42). Catalysed by branched-chain amino acid aminotransferase: Bcat (106089059).
* 7,8-Dihydroneopterin 3'-triphosphate => 7,8-Dihydroneopterin. 7,8-Dihydroneopterin 3'-triphosphate + 3 H2O <=> 7,8-Dihydroneopterin + 3 Orthophosphate (R04620, EC 3.1.3.1). Catalysed by alkaline phosphatase: Alp13, Alp6, 106088612, Alp11, 106092923, 106095123, 106096013.
* Phylloquinol => Vitamin K1 epoxide. Gla protein + Vitamin K1 epoxide + H2O <=> Gla protein precursor + Phylloquinol + CO2 + Oxygen (R05144, EC 4.1.1.90). Catalysed by vitamin K-dependent gamma-carboxylase: 106092440.
* Vitamin K1 epoxide => Phylloquinone. Phylloquinone + Oxidized dithiothreitol + H2O <=> Vitamin K1 epoxide + Dithiothreitol (R03511, EC 1.17.4.4). Catalysed by vitamin-K-epoxide reductase (warfarin-sensitive): Vkor (106088686).
* Heme => Heme O. Heme + H2O + trans,trans-Farnesyl diphosphate <=> Heme O + Diphosphate (R07411, EC 2.5.1.141). Catalysed by heme o synthase: Cox10 (106089896).
* Heme O => Heme A. Heme O + H2O + 2 Acceptor <=> Heme A + 2 Reduced acceptor (R07412, EC 1.17.99.9). Catalysed by heme a synthase: 106083431.
* GTP => 7,8-Dihydroneopterin 3'-triphosphate. GTP + H2O <=> 7,8-Dihydroneopterin 3'-triphosphate + Formate (R00424, EC 3.5.4.16). Catalysed by GTP cyclohydrolase IA: Pu (106086529).
* 7,8-Dihydroneopterin 3'-triphosphate => 6-Pyruvoyltetrahydropterin. 7,8-Dihydroneopterin 3'-triphosphate <=> 6-Pyruvoyltetrahydropterin + Triphosphate (R04286, EC 4.2.3.12). Catalysed by 6-pyruvoyltetrahydropterin/6-carboxytetrahydropterin synthase: purple (106086335).
* Menaquinol => 2,3-Epoxymenaquinone. 2,3-Epoxymenaquinone + Gla protein + H2O <=> Menaquinol + Gla protein precursor + CO2 + Oxygen (R09991, EC 4.1.1.90). Catalysed by vitamin K-dependent gamma-carboxylase: 106092440.
* 2,3-Epoxymenaquinone => Menaquinone. 2,3-Epoxymenaquinone + Dithiothreitol <=> Menaquinone + Oxidized dithiothreitol + H2O (R09992, EC 1.17.4.4). Catalysed by vitamin-K-epoxide reductase (warfarin-sensitive): Vkor.
* Dihydrofolate <=> Folate. Dihydrofolate + NAD+ <=> Folate + NADH + H+ (R02235, EC 1.5.1.3). Catalysed by dihydrofolate reductase: Dhfr.
* Folate => Tetrahydrofolate. Tetrahydrofolate + 2 NAD+ <=> Folate + 2 NADH + 2 H+ (R00937, EC 1.5.1.3). Catalysed by dihydrofolate reductase: Dhfr.
* Tetrahydrofolate <=> THF-L-glutamate. ATP + Tetrahydrofolate + L-Glutamate <=> ADP + Orthophosphate + THF-L-glutamate (R00942, EC 6.3.2.17). Catalysed by folylpolyglutamate synthase: Fpgs1.
* Folate => Tetrahydrofolate. Tetrahydrofolate + 2 NADP+ <=> Folate + 2 NADPH + 2 H+ (R00940, EC 1.5.1.3). Catalysed by dihydrofolate reductase: Dhfr.
* Dihydrofolate <=> Folate. Dihydrofolate + NADP+ <=> Folate + NADPH + H+ (R02236, EC 1.5.1.3). Catalysed by dihydrofolate reductase: Dhfr.
* Enzyme N6-(dihydrolipoyl)lysine <=> Enzyme N6-(lipoyl)lysine. Enzyme N6-(dihydrolipoyl)lysine + NAD+ <=> Enzyme N6-(lipoyl)lysine + NADH + H+ (R07618, EC 1.8.1.4). Catalysed by dihydrolipoyl dehydrogenase: 106091399.
* Pyridoxal <=> Pyridoxal phosphate. ATP + Pyridoxal <=> ADP + Pyridoxal phosphate (R00174, EC 2.7.1.35). Catalysed by pyridoxine kinase: 106094914.
* L-Methionine => S-Adenosyl-L-methionine. Orthophosphate + Diphosphate + S-Adenosyl-L-methionine <=> ATP + L-Methionine + H2O (R00177, EC 2.5.1.6). Catalysed by S-adenosylmethionine synthetase: Sam-S (106084809).
* Nicotinate => Nicotinate D-ribonucleotide. Nicotinate D-ribonucleotide + Diphosphate + ADP + Orthophosphate <=> Nicotinate + 5-Phospho-alpha-D-ribose 1-diphosphate + ATP + H2O + H+ (R01724, EC 6.3.4.21). Catalysed by nicotinate phosphoribosyltransferase: Naprt (106081747).
* Pyridoxine <=> Pyridoxine phosphate. ATP + Pyridoxine <=> ADP + Pyridoxine phosphate (R01909, EC 2.7.1.35). Catalysed by pyridoxine kinase: 106094914.
* 3-(4-Hydroxyphenyl)pyruvate => Homogentisate. 3-(4-Hydroxyphenyl)pyruvate + Oxygen <=> Homogentisate + CO2 (R02521, EC 1.13.11.27). Catalysed by 4-hydroxyphenylpyruvate dioxygenase: 106091111.
* L-Cysteine => [Enzyme]-S-sulfanylcysteine. [Enzyme]-cysteine + L-Cysteine <=> [Enzyme]-S-sulfanylcysteine + L-Alanine (R07460, EC 2.8.1.7). Catalysed by cysteine desulfurase: Nfs1 (106084883).
* 7,8-Dihydrobiopterin => Tetrahydrobiopterin. Tetrahydrobiopterin + NADP+ <=> 7,8-Dihydrobiopterin + NADPH + H+ (R11765, EC 1.5.1.3). Catalysed by dihydrofolate reductase: Dhfr.
* THF-polyglutamate <=> THF-polyglutamate. ATP + THF-polyglutamate(n) + L-Glutamate <=> ADP + Orthophosphate + THF-polyglutamate(n+1) (R04241, EC 6.3.2.17). Catalysed by folylpolyglutamate synthase: Fpgs1.
* THF-polyglutamate => Tetrahydrofolate. THF-polyglutamate + (n-1) H2O <=> Tetrahydrofolate + (n-1) L-Glutamate (R04242, EC 3.4.19.9). Catalysed by gamma-glutamyl hydrolase: l(3)72Dp (106081973).

Modules complete in this genome:
* Ubiquinone biosynthesis, eukaryotes, 4-hydroxybenzoate + polyprenyl-PP => ubiquinone (M00128)
* Adenine ribonucleotide biosynthesis, IMP => ADP,ATP (M00049)
* Pyrimidine ribonucleotide biosynthesis, UMP => UDP/UTP,CDP/CTP (M00052)
* C1-unit interconversion, eukaryotes (M00141)
* Glutathione biosynthesis, glutamate => glutathione (M00118)
* Coenzyme A biosynthesis, pantothenate => CoA (M00120)
* Heme biosynthesis, animals and fungi, glycine => heme (M00868)
* Tetrahydrobiopterin biosynthesis, GTP => BH4 (M00842)
* Lipoic acid biosynthesis, eukaryotes, octanoyl-ACP => dihydrolipoyl-H (M00882)
* Lipoic acid biosynthesis, animals and bacteria, octanoyl-ACP => dihydrolipoyl-H => dihydrolipoyl-E2 (M00883)
